dTDP-L-daunosamine biosynthesis in an organism or community that the file does not name
Subsystem of Generated by homology with MetaCyc database (JunGeng/Microbiota-D3), a genome-scale metabolic model of an organism or community that the file does not name. It holds 3 reactions and 3 genes.

1. glucose-1-phosphate thymidylyltransferase;dTDP-glucose pyrophosphorylase, EC 2.7.7.24
   alpha-D-glucopyranose 1-phosphate + H+ + dTTP → dTDP-alpha-D-glucose + diphosphate  (system)
   Genes: WP_004610834.1
   Rhea 15228; KEGG R02328

2. dTDP-glucose 4,6-dehydratase;dTDP-D-glucose 4,6-dehydratase;dTDP-glucose-4,6-dehydratase, EC 4.2.1.46
   dTDP-alpha-D-glucose → dTDP-4-dehydro-6-deoxy-alpha-D-glucopyranose + H2O  (system)
   Genes: WP_004610832.1
   Rhea 17221; KEGG R06513

3. dTDP-4-dehydro-6-deoxy-alpha-D-glucose 3,5-epimerase;dTDP-4-dehydrorhamnose 3,5-epimerase;dTDP-4-keto-6-deoxyglucose 3,5-epimerase;dTDP-4-dehydro-6-deoxy-glucose-3,5-epimerase;dTDP-alpha-L-rhamnose synthase, EC 5.1.3.13
   dTDP-4-dehydro-6-deoxy-alpha-D-glucopyranose → dTDP-4-dehydro-beta-L-rhamnose  (system)
   Genes: WP_004610833.1
   Rhea 16969; KEGG R06514

Genes: WP_004610834.1, WP_004610832.1, WP_004610833.1